# Cardiolipin Biosynthesis CL(i-13:0/a-13:0/i-14:0/i-14:0)[rac] (SMP0408807)

Organism: Mus musculus
Category: Metabolite Pathway / Metabolic

## Summary
Cardiolipin (CL) is an important component of the inner mitochondrial membrane where it constitutes about 20% of the total lipid composition. It is essential for the optimal function of numerous enzymes that are involved in mitochondrial energy metabolism (Wikipedia). Cardiolipin biosynthesis occurs mainly in the mitochondria, but there also exists an alternative synthesis route for CDP-diacylglycerol that takes place in the endoplasmic reticulum. This second route may supplement this pathway. All membrane-localized enzymes are coloured dark green in the image. First, dihydroxyacetone phosphate (or glycerone phosphate) from glycolysis is used by the cytosolic enzyme glycerol-3-phosphate dehydrogenase [NAD(+)] to synthesize sn-glycerol 3-phosphate. Second, the mitochondrial outer membrane enzyme glycerol-3-phosphate acyltransferase esterifies an acyl-group to the sn-1 position of sn-glycerol 3-phosphate to form 1-acyl-sn-glycerol 3-phosphate (lysophosphatidic acid or LPA). Third, the enzyme 1-acyl-sn-glycerol-3-phosphate acyltransferase converts LPA into phosphatidic acid (PA or 1,2-diacyl-sn-glycerol 3-phosphate) by esterifying an acyl-group to the sn-2 position of the glycerol backbone. PA is then transferred to the inner mitochondrial membrane to continue cardiolipin synthesis. Fourth, magnesium-dependent phosphatidate cytidylyltransferase catalyzes the conversion of PA into CDP-diacylglycerol. Fifth, CDP-diacylglycerol--glycerol-3-phosphate 3-phosphatidyltransferase synthesizes phosphatidylglycerophosphate (PGP). Sixth, phosphatidylglycerophosphatase and protein-tyrosine phosphatase dephosphorylates PGP to form phosphatidylglycerol (PG). Last, cardiolipin synthase catalyzes the synthesis of cardiolipin by transferring a phosphatidyl group from a second CDP-diacylglycerol to PG. It requires a divalent metal cation cofactor.

## Proteins
Glycerol-3-phosphate dehydrogenase [NAD(+)], cytoplasmic (Gpd1, P13707); Glycerol-3-phosphate dehydrogenase [NAD(+)], cytoplasmic (Gpd1, Q5DTS5); 1-Acyl-sn-glycerol-3-phosphate acyltransferase epsilon (Agpat5, Q9D1E8); 1-acyl-sn-glycerol-3-phosphate acyltransferase epsilon (Agpat5, Q8CGN6); Phosphatidate cytidylyltransferase 2 (Cds2, Q99L43); Phosphatidate cytidylyltransferase 2 (Cds2, Q6NSU1); CDP-diacylglycerol--glycerol-3-phosphate 3-phosphatidyltransferase, mitochondrial (Pgs1, Q8BHF7); CDP-diacylglycerol--glycerol-3-phosphate 3-phosphatidyltransferase, mitochondrial (Pgs1, Q8R4R7); Phosphatidylglycerophosphatase and protein-tyrosine phosphatase 1 (Ptpmt1, Q66GT5); Phosphatidylglycerophosphatase and protein-tyrosine phosphatase 1 (Ptpmt1, Q9D622); Glycerol-3-phosphate acyltransferase; Cardiolipin synthase

## Genes in the diagram
Gpam, Crls1

## Metabolites
Anteisotridecanoyl-CoA; CDP-DG(i-13:0/a-13:0); CDP-DG(i-14:0/i-14:0); Coenzyme A; Cytidine monophosphate; Cytidine triphosphate; Dihydroxyacetone phosphate; Glycerol 3-phosphate; Hydrogen Ion; Isotridecanoyl-CoA; LysoPA(i-13:0/0:0); NAD; NADH; PA(i-13:0/a-13:0); PG(16:0/16:0); PGP(i-13:0/a-13:0); Phosphate; Pyrophosphate; Water

## Reactions among these elements
1. Dihydroxyacetone phosphate + NADH => Glycerol 3-phosphate + NAD; catalyst: Glycerol-3-phosphate dehydrogenase [NAD(+)], cytoplasmic (Gpd1)
2. Isotridecanoyl-CoA + Glycerol 3-phosphate => Coenzyme A + LysoPA(i-13:0/0:0); catalyst: Glycerol-3-phosphate acyltransferase
3. LysoPA(i-13:0/0:0) + Anteisotridecanoyl-CoA => PA(i-13:0/a-13:0) + Coenzyme A; catalyst: 1-Acyl-sn-glycerol-3-phosphate acyltransferase epsilon
4. Cytidine triphosphate + PA(i-13:0/a-13:0) => Pyrophosphate + CDP-DG(i-13:0/a-13:0); catalyst: Phosphatidate cytidylyltransferase 2
5. CDP-DG(i-13:0/a-13:0) + Glycerol 3-phosphate => PGP(i-13:0/a-13:0) + Cytidine monophosphate; catalyst: CDP-diacylglycerol--glycerol-3-phosphate 3-phosphatidyltransferase, mitochondrial

## References
PMID 3027100, PMID 3755721, PMID 3015943, PMID 1721057, PMID 16682971, PMID 16141072